GCF_051065075.1 (pascalaldo/bigg_models_data): Glycine, serine and threonine metabolism
Organism: an organism or community that the file does not name
3 reactions and 2 genes.
The model file names no subsystems; reactions are grouped by the subsystem or pathway that their identifiers have in BiGG, VMH, KEGG or MetaCyc, so a group may be only a fragment of its pathway.

1. SERDA
   L-Serine -> 2-aminoprop-2-enoate + H2O + H+  (cytosol)
   Genes: CLOINNGCF_051065075_13100

2. APDH
   2-aminoprop-2-enoate + H2O + H+ -> Ammonium + Pyruvate  (cytosol)

3. Serine racemase (SERR), EC 5.1.1.10, 5.1.1.18
   L-Serine <-> D-Serine  (cytosol)
   Genes: CLOINNGCF_051065075_11265

Genes: CLOINNGCF_051065075_13100, CLOINNGCF_051065075_11265